# Cardiolipin Biosynthesis CL(i-13:0/17:0/i-17:0/a-25:0) (SMP0690532)

Organism: Rattus norvegicus
Category: Metabolite Pathway / Metabolic
Propagated by homology from SMP0237316

## Summary
Cardiolipin (CL) is an important component of the inner mitochondrial membrane where it constitutes about 20% of the total lipid composition. It is essential for the optimal function of numerous enzymes that are involved in mitochondrial energy metabolism (Wikipedia). Cardiolipin biosynthesis occurs mainly in the mitochondria, but there also exists an alternative synthesis route for CDP-diacylglycerol that takes place in the endoplasmic reticulum. This second route may supplement this pathway. All membrane-localized enzymes are coloured dark green in the image. First, dihydroxyacetone phosphate (or glycerone phosphate) from glycolysis is used by the cytosolic enzyme glycerol-3-phosphate dehydrogenase [NAD(+)] to synthesize sn-glycerol 3-phosphate. Second, the mitochondrial outer membrane enzyme glycerol-3-phosphate acyltransferase esterifies an acyl-group to the sn-1 position of sn-glycerol 3-phosphate to form 1-acyl-sn-glycerol 3-phosphate (lysophosphatidic acid or LPA). Third, the enzyme 1-acyl-sn-glycerol-3-phosphate acyltransferase converts LPA into phosphatidic acid (PA or 1,2-diacyl-sn-glycerol 3-phosphate) by esterifying an acyl-group to the sn-2 position of the glycerol backbone. PA is then transferred to the inner mitochondrial membrane to continue cardiolipin synthesis. Fourth, magnesium-dependent phosphatidate cytidylyltransferase catalyzes the conversion of PA into CDP-diacylglycerol. Fifth, CDP-diacylglycerol--glycerol-3-phosphate 3-phosphatidyltransferase synthesizes phosphatidylglycerophosphate (PGP). Sixth, phosphatidylglycerophosphatase and protein-tyrosine phosphatase dephosphorylates PGP to form phosphatidylglycerol (PG). Last, cardiolipin synthase catalyzes the synthesis of cardiolipin by transferring a phosphatidyl group from a second CDP-diacylglycerol to PG. It requires a divalent metal cation cofactor.

## References
PMID 15057822, PMID 22673903, PMID 15489334, PMID 15632090